Aminosugar metabolism in Staphylococcus aureus subsp aureus MRGR3
Subsystem of AGORA2 Staphylococcus aureus subsp aureus MRGR3, a genome-scale metabolic model of Staphylococcus aureus subsp aureus MRGR3, version 2.01. It holds 13 reactions and 16 genes.

- N-acetylneuraminate → N-acetyl-D-mannosamine + Pyruvate in the cytosol. N-Acetylneuraminate lyase (EC 4.1.3.3), encoded by MRGR3_RS13060.
- N-acetyl-D-mannosamine + ATP → N-acetyl-D-mannosamine 6-phosphate(2-) + ADP + H+ in the cytosol. N-Acetyl-D-Mannosamine Kinase (EC 2.7.1.60), encoded by MRGR3_RS13055.
- N-acetyl-D-mannosamine 6-phosphate(2-) ⇌ N-acetyl-D-glucosamine 6-phosphate(2-) in the cytosol. N-acetylmannosamine 6-phosphate epimerase (EC 5.1.3.9), encoded by MRGR3_RS13045.
- N-acetyl-D-glucosamine 6-phosphate(2-) + H2O → Acetate + D-Glucosamine 6-phosphate in the cytosol. N-Acetylglucosamine-6-Phosphate Deacetylase (EC 3.5.1.25), encoded by MRGR3_RS11790.
- D-Glucosamine 6-phosphate + H2O → D-Fructose 6-phosphate + Ammonium in the cytosol. Glucosamine-6-Phosphate Deaminase (EC 3.5.99.6), encoded by MRGR3_RS15505.
- D-Fructose 6-phosphate + L-glutamine → D-Glucosamine 6-phosphate + L-glutamate in the cytosol. Glutamine-Fructose-6-Phosphate Transaminase (EC 2.6.1.16), encoded by 1137133.3.2793.peg.
- H2O + UDP-N-acetyl-alpha-D-glucosamine(2-) ⇌ N-acetyl-D-mannosamine + H+ + UDP in the cytosol. UDP-N-acetyl-D-glucosamine 2-epimerase (Hydrolysis) (EC 3.2.1.183, 5.1.3.14, 5.1.3.7), encoded by MRGR3_RS18360 or MRGR3_RS08100 or MRGR3_RS18400.
- N-Acetyl-D-glucosamine 1-phosphate + H+ + UTP → Diphosphate + UDP-N-acetyl-alpha-D-glucosamine(2-) in the cytosol. UDP-N-Acetylglucosamine Diphosphorylase (EC 2.7.7.23), encoded by 1137133.3.1805_5_4.peg.
- UDP-N-acetyl-alpha-D-glucosamine(2-) ⇌ UDP-N-acetyl-D-mannosamine in the cytosol. UDP-N-acetylglucosamine 2-epimerase (EC 5.1.3.14), encoded by MRGR3_RS18400 or MRGR3_RS18360 or MRGR3_RS08100.
- UDP-N-acetyl-D-mannosamine + Undecaprenyl diphospho N-acetyl-glucosamine ⇌ N-Acetyl-beta-D-mannosaminyl-1,4-N-acetyl-D- glucosaminyldiphosphoundecaprenol + H+ + UDP in the cytosol. beta-1,4-N-acetylmannosaminyltransferase (EC 2.4.1.187), encoded by MRGR3_RS18805.
- H2O + 2 NAD+ + UDP-N-acetyl-D-mannosamine → 3 H+ + 2 NADH + UDP-N-acetyl-D-mannosaminouronate in the cytosol. UDP-N-acetyl-D-mannosamine oxidoreductase (EC 1.1.1.336), encoded by MRGR3_RS18365.
- UDP-N-acetyl-alpha-D-glucosamine(2-) ⇌ UDP-N-acetyl-D-galactosamine(2-) in the cytosol. UDP-N-Acetylglucosamine 4-Epimerase (EC 5.1.3.7), encoded by MRGR3_RS18370 or MRGR3_RS13720.
- Phosphoenolpyruvate + UDP-N-acetyl-alpha-D-glucosamine(2-) ⇌ phosphate + UDP-N-acetyl-3-O-(1-carboxyvinyl)-D-glucosamine in the cytosol. UDP-N-acetylglucosamine 1-carboxyvinyltransferase (EC 2.5.1.7), encoded by MRGR3_RS08040 or MRGR3_RS08160.